Glycine and Serine Metabolism in Bacillus licheniformis DSM 13 ATCC 14580 ATCC 14580 DSM 13
Subsystem of EMBL GEMs Bacillus licheniformis DSM 13 ATCC 14580 ATCC 14580 DSM 13, a genome-scale metabolic model of Bacillus licheniformis DSM 13 ATCC 14580 ATCC 14580 DSM 13. It holds 10 reactions and 12 genes.
The model file names no subsystems; reactions are grouped by the subsystem or pathway that their identifiers have in BiGG, VMH, KEGG or MetaCyc, so a group may be only a fragment of its pathway.

1. D-serine dehydrogenase (DSERDHr)
   NADP+ + D-Serine <=> 2-Aminomalonate semialdehyde + H+ + NADPH  (cytosol)
   Genes: SR852_RS12160

2. L-serine dehydrogenase (LSERDHr), EC 1.1.1.276
   NADP+ + L-Serine <=> 2-Aminomalonate semialdehyde + H+ + NADPH  (cytosol)
   Genes: SR852_RS12160 or SR852_RS07575

3. Glycerate kinase (GLYCK2), EC 2.7.1.31
   ATP + (R)-Glycerate => D-Glycerate 2-phosphate + ADP + H+  (cytosol)
   Genes: SR852_RS03020

4. Phosphoglycerate dehydrogenase (PGCD), EC 1.1.1.95
   3-Phospho-D-glycerate + NAD+ => 3-Phosphohydroxypyruvate + H+ + NADH  (cytosol)
   Genes: SR852_RS06475 or serA

5. Phosphoserine transaminase (PSERT), EC 2.6.1.52
   3-Phosphohydroxypyruvate + L-Glutamate => 2-Oxoglutarate + O-Phospho-L-serine  (cytosol)
   Genes: serC

6. Phosphoserine phosphatase (L-serine) (PSP_L), EC 3.1.3.3
   H2O + O-Phospho-L-serine => Phosphate + L-Serine  (cytosol)
   Genes: SR852_RS00255

7. Glycine hydroxymethyltransferase, reversible (GHMT2r), EC 2.1.2.1
   L-Serine + 5,6,7,8-Tetrahydrofolate <=> Glycine + H2O + 5,10-Methylenetetrahydrofolate  (cytosol)
   Genes: glyA

8. Glycine C-acetyltransferase (GLYAT), EC 2.3.1.37
   Acetyl-CoA + Glycine <=> L-2-Amino-3-oxobutanoate + CoA  (cytosol)
   Genes: SR852_RS15280

9. L-serine deaminase (SERD_L), EC 4.3.1.19
   L-Serine => Ammonium + Pyruvate  (cytosol)
   Genes: sdaAB and sdaAA

10. L-threonine dehydrogenase (THRD), EC 1.1.1.103
   NAD+ + L-Threonine => L-2-Amino-3-oxobutanoate + H+ + NADH  (cytosol)
   Genes: tdh

Genes: SR852_RS12160, glyA, SR852_RS15280, SR852_RS03020, SR852_RS07575, SR852_RS06475, serA, serC, SR852_RS00255, sdaAB, sdaAA, tdh